A KEGG organism pathway
Organism: Pseudomonas cannabina pv. alisalensis (Prokaryotes > Bacteria > other Gammaproteobacteria > Pseudomonas) (part 3 of 9)
Derived from the reference map by orthology, which does not show that the pathway is active here.

## Reaction sequence 17 (genes listed for only part of it)
6. (S)-2-Hydroxyglutarate <=> 2-Oxoglutarate. Reaction R12217. No gene is listed for this step.
7. From the product of step 4: Glutarate <=> Glutaryl-CoA. Glutarate + Succinyl-CoA <=> Glutaryl-CoA + Succinate (R13035, EC 2.8.3.-). Catalysed by glutaryl-CoA transferase: JGS08_26095.
8. Glutaryl-CoA <=> Crotonoyl-CoA. Glutaryl-CoA + Electron-transferring flavoprotein <=> Crotonoyl-CoA + Reduced electron-transferring flavoprotein + CO2 (R02488, EC 1.3.8.6). Catalysed by glutaryl-CoA dehydrogenase: JGS08_26100.
9. Crotonoyl-CoA <=> (S)-3-Hydroxybutanoyl-CoA. Reaction R03026 (JGS08_11875, fadB), as in step 26 of reaction sequence 2.
10. (S)-3-Hydroxybutanoyl-CoA <=> Acetoacetyl-CoA. Reaction R01975 (fadB), as in step 27 of reaction sequence 2.
11. Acetoacetyl-CoA <=> Acetyl-CoA. Reaction R00238 (JGS08_04380, JGS08_11870, JGS08_22690, fadA), as in step 28 of reaction sequence 2.

## Reaction sequence 18
1. ADP <=> dADP. dADP + Thioredoxin disulfide + H2O <=> Thioredoxin + ADP (R02017, EC 1.17.4.1). Catalysed by ribonucleoside-diphosphate reductase alpha chain: JGS08_06155; ribonucleoside-diphosphate reductase beta chain: JGS08_06110.
2. dADP <=> dATP. ATP + dADP <=> ADP + dATP (R01137, EC 2.7.4.6). Catalysed by nucleoside-diphosphate kinase: ndk (JGS08_18595).
3. New starting compound: GDP <=> dGDP. dGDP + Thioredoxin disulfide + H2O <=> GDP + Thioredoxin (R02019, EC 1.17.4.1). Catalysed by ribonucleoside-diphosphate reductase alpha chain: JGS08_06155; ribonucleoside-diphosphate reductase beta chain: JGS08_06110.
4. dGDP <=> dGTP. ATP + dGDP <=> ADP + dGTP (R01857, EC 2.7.4.6). Catalysed by nucleoside-diphosphate kinase: ndk.
5. New starting compound: CDP <=> dCDP. dCDP + Thioredoxin disulfide + H2O <=> Thioredoxin + CDP (R02024, EC 1.17.4.1). Catalysed by ribonucleoside-diphosphate reductase alpha chain: JGS08_06155; ribonucleoside-diphosphate reductase beta chain: JGS08_06110.
6. dCDP <=> dCTP. ATP + dCDP <=> ADP + dCTP (R02326, EC 2.7.4.6). Catalysed by nucleoside-diphosphate kinase: ndk.
7. New starting compound: UDP <=> dUDP. dUDP + Thioredoxin disulfide + H2O <=> Thioredoxin + UDP (R02018, EC 1.17.4.1). Catalysed by ribonucleoside-diphosphate reductase alpha chain: JGS08_06155; ribonucleoside-diphosphate reductase beta chain: JGS08_06110.
8. dUDP <=> dUTP. ATP + dUDP <=> ADP + dUTP (R02331, EC 2.7.4.6). Catalysed by nucleoside-diphosphate kinase: ndk.

## Reaction sequence 19
1. Oxaloacetate <=> Phosphoenolpyruvate. ATP + Oxaloacetate <=> ADP + Phosphoenolpyruvate + CO2 (R00341, EC 4.1.1.49). Catalysed by phosphoenolpyruvate carboxykinase (ATP): JGS08_25340.
2. Phosphoenolpyruvate <=> 2-Phospho-D-glycerate. 2-Phospho-D-glycerate <=> Phosphoenolpyruvate + H2O (R00658, EC 4.2.1.11). Catalysed by enolase 1/2/3: eno (JGS08_07725).
3. 2-Phospho-D-glycerate <=> 3-Phospho-D-glycerate (R01518, EC 5.4.2.12). Catalysed by 2,3-bisphosphoglycerate-independent phosphoglycerate mutase: JGS08_25065.
4. 3-Phospho-D-glycerate <=> 3-Phospho-D-glyceroyl phosphate. ATP + 3-Phospho-D-glycerate <=> ADP + 3-Phospho-D-glyceroyl phosphate (R01512, EC 2.7.2.3). Catalysed by phosphoglycerate kinase: JGS08_24580.
5. 3-Phospho-D-glyceroyl phosphate <=> D-Glyceraldehyde 3-phosphate. D-Glyceraldehyde 3-phosphate + Orthophosphate + NAD+ <=> 3-Phospho-D-glyceroyl phosphate + NADH + H+ (R01061, EC 1.2.1.12). Catalysed by glyceraldehyde 3-phosphate dehydrogenase (phosphorylating): JGS08_17395, gap (JGS08_19300).
6. D-Glyceraldehyde 3-phosphate <=> Glycerone phosphate (R01015, EC 5.3.1.1). Catalysed by triosephosphate isomerase (TIM): JGS08_21900.
7. Glycerone phosphate + D-Glyceraldehyde 3-phosphate <=> D-Fructose 1,6-bisphosphate. D-Fructose 1,6-bisphosphate <=> Glycerone phosphate + D-Glyceraldehyde 3-phosphate (R01068, EC 4.1.2.13). Catalysed by fructose-bisphosphate aldolase, class II: fba (JGS08_24560).
8. D-Fructose 1,6-bisphosphate <=> D-Fructose 6-phosphate. D-Fructose 1,6-bisphosphate + H2O <=> D-Fructose 6-phosphate + Orthophosphate (R00762, EC 3.1.3.11). Catalysed by fructose-1,6-bisphosphatase I: JGS08_24280.

## Reaction sequence 20
1. L-Glutamyl-tRNA(Glu) <=> (S)-4-Amino-5-oxopentanoate. Reaction R04109 (JGS08_05135), as in step 2 of reaction sequence 9.
2. (S)-4-Amino-5-oxopentanoate <=> 5-Aminolevulinate. Reaction R02272 (hemL), as in step 3 of reaction sequence 9.
3. 5-Aminolevulinate <=> Porphobilinogen. Reaction R00036 (hemB), as in step 4 of reaction sequence 9.
4. Porphobilinogen <=> Hydroxymethylbilane. Reaction R00084 (hemC), as in step 5 of reaction sequence 9.
5. Hydroxymethylbilane <=> Uroporphyrinogen III. Reaction R03165 (JGS08_27155), as in step 6 of reaction sequence 9.
6. Uroporphyrinogen III <=> Precorrin 2. 2 S-Adenosyl-L-methionine + Uroporphyrinogen III <=> 2 S-Adenosyl-L-homocysteine + Precorrin 2 (R03194, EC 2.1.1.107). Catalysed by uroporphyrin-III C-methyltransferase / precorrin-2 dehydrogenase / sirohydrochlorin ferrochelatase: cobA (JGS08_11030); uroporphyrin-III C-methyltransferase: cobA (JGS08_16380); uroporphyrin-III C-methyltransferase: JGS08_27150.
7. Precorrin 2 <=> Sirohydrochlorin. Precorrin 2 + NAD+ <=> Sirohydrochlorin + NADH + H+ (R03947, EC 1.3.1.76). Catalysed by uroporphyrin-III C-methyltransferase / precorrin-2 dehydrogenase / sirohydrochlorin ferrochelatase: cobA.
8. Sirohydrochlorin <=> Siroheme. Siroheme + 2 H+ <=> Fe2+ + Sirohydrochlorin (R02864, EC 4.99.1.4). Catalysed by uroporphyrin-III C-methyltransferase / precorrin-2 dehydrogenase / sirohydrochlorin ferrochelatase: cobA.

## Reaction sequence 21
1. GTP <=> Formamidopyrimidine nucleoside triphosphate. Reaction R00428 (folE, JGS08_15200), as in step 1 of reaction sequence 3.
2. Formamidopyrimidine nucleoside triphosphate <=> 2,5-Diaminopyrimidine nucleoside triphosphate. Reaction R05046 (folE, JGS08_15200), as in step 2 of reaction sequence 3.
3. 2,5-Diaminopyrimidine nucleoside triphosphate <=> 2,5-Diamino-6-(5'-triphosphoryl-3',4'-trihydroxy-2'-oxopentyl)-amino-4-oxopyrimidine. Reaction R05048 (folE, JGS08_15200), as in step 3 of reaction sequence 3.
4. 2,5-Diamino-6-(5'-triphosphoryl-3',4'-trihydroxy-2'-oxopentyl)-amino-4-oxopyrimidine <=> 7,8-Dihydroneopterin 3'-triphosphate. Reaction R04639 (folE, JGS08_15200), as in step 4 of reaction sequence 3.
5. 7,8-Dihydroneopterin 3'-triphosphate <=> 6-Carboxy-5,6,7,8-tetrahydropterin. 7,8-Dihydroneopterin 3'-triphosphate + H2O <=> 6-Carboxy-5,6,7,8-tetrahydropterin + Acetaldehyde + Triphosphate (R09959, EC 4.1.2.50). Catalysed by 6-pyruvoyltetrahydropterin/6-carboxytetrahydropterin synthase: queD (JGS08_10805).
6. 6-Carboxy-5,6,7,8-tetrahydropterin <=> 7-Carboxy-7-carbaguanine. 6-Carboxy-5,6,7,8-tetrahydropterin <=> 7-Carboxy-7-carbaguanine + Ammonia (R10002, EC 4.3.99.3). Catalysed by 7-carboxy-7-deazaguanine synthase: queE (JGS08_08030).
7. 7-Carboxy-7-carbaguanine <=> 7-Cyano-7-carbaguanine. 2 ATP + Ammonia + 7-Carboxy-7-carbaguanine <=> 2 AMP + 2 Diphosphate + 7-Cyano-7-carbaguanine (R09978, EC 6.3.4.20). Catalysed by 7-cyano-7-deazaguanine synthase: queC (JGS08_08035).
8. 7-Cyano-7-carbaguanine <=> 7-Aminomethyl-7-carbaguanine. 7-Aminomethyl-7-carbaguanine + 2 NADP+ <=> 7-Cyano-7-carbaguanine + 2 NADPH + 2 H+ (R07605, EC 1.7.1.13). Catalysed by 7-cyano-7-deazaguanine reductase: queF (JGS08_17300).

## Reaction sequence 22
1. Oxaloacetate + Propanoyl-CoA <=> 2-Methylcitrate. 2-Methylcitrate + CoA <=> Propanoyl-CoA + Oxaloacetate + H2O (R00931, EC 2.3.3.5). Catalysed by 2-methylcitrate synthase: prpC.
2. 2-Methylcitrate <=> 2-Methyl-trans-aconitate. 2-Methylcitrate <=> 2-Methyl-trans-aconitate + H2O (R11263, EC 4.2.1.117). Catalysed by 2-methylcitrate dehydratase (2-methyl-trans-aconitate forming): acnD (JGS08_16435).
3. 2-Methyl-trans-aconitate <=> (Z)-But-2-ene-1,2,3-tricarboxylate (R11264, EC 5.3.3.-). Catalysed by 2-methylaconitate isomerase: prpF (JGS08_16430).
4. (Z)-But-2-ene-1,2,3-tricarboxylate <=> (2S,3R)-3-Hydroxybutane-1,2,3-tricarboxylate. (2S,3R)-3-Hydroxybutane-1,2,3-tricarboxylate <=> (Z)-But-2-ene-1,2,3-tricarboxylate + H2O (R04425, EC 4.2.1.99). Catalysed by aconitate hydratase 2 / 2-methylisocitrate dehydratase: acnB; aconitate hydratase A / 2-methylisocitrate dehydratase: acnA.
5. (2S,3R)-3-Hydroxybutane-1,2,3-tricarboxylate <=> Succinate. (2S,3R)-3-Hydroxybutane-1,2,3-tricarboxylate <=> Pyruvate + Succinate (R00409, EC 4.1.3.30). Catalysed by isocitrate/methylisocitrate lyase: aceA (JGS08_10915); methylisocitrate lyase: prpB (JGS08_16445).
6. Succinate <=> Fumarate. Reaction R02164 (JGS08_16840, JGS08_16835, sdhC, sdhD), as in step 8 of reaction sequence 6.
7. Fumarate <=> (S)-Malate. Reaction R01082 (JGS08_21200, JGS08_06450), as in step 9 of reaction sequence 6.
8. (S)-Malate <=> Oxaloacetate. Reaction R00361 (mqo), as in step 10 of reaction sequence 6.

## Reaction sequence 23
1. Phosphoenolpyruvate + D-Erythrose 4-phosphate <=> 2-Dehydro-3-deoxy-D-arabino-heptonate 7-phosphate. Phosphoenolpyruvate + D-Erythrose 4-phosphate + H2O <=> 2-Dehydro-3-deoxy-D-arabino-heptonate 7-phosphate + Orthophosphate (R01826, EC 2.5.1.54). Catalysed by 3-deoxy-7-phosphoheptulonate synthase: JGS08_06655, JGS08_12355, JGS08_16505.
2. 2-Dehydro-3-deoxy-D-arabino-heptonate 7-phosphate <=> 3-Dehydroquinate. 2-Dehydro-3-deoxy-D-arabino-heptonate 7-phosphate <=> 3-Dehydroquinate + Orthophosphate (R03083, EC 4.2.3.4). Catalysed by 3-dehydroquinate synthase: aroB (JGS08_01365).
3. 3-Dehydroquinate <=> 3-Dehydroshikimate. 3-Dehydroquinate <=> 3-Dehydroshikimate + H2O (R03084, EC 4.2.1.10). Catalysed by 3-dehydroquinate dehydratase II: aroQ (JGS08_23205).
4. 3-Dehydroshikimate <=> Shikimate. Shikimate + NADP+ <=> 3-Dehydroshikimate + NADPH + H+ (R02413, EC 1.1.1.25). Catalysed by shikimate dehydrogenase: JGS08_14145, aroE (JGS08_26950).
5. Shikimate <=> Shikimate 3-phosphate. ATP + Shikimate <=> ADP + Shikimate 3-phosphate (R02412, EC 2.7.1.71). Catalysed by shikimate kinase: aroK (JGS08_01360).
6. Shikimate 3-phosphate <=> 5-O-(1-Carboxyvinyl)-3-phosphoshikimate. Phosphoenolpyruvate + Shikimate 3-phosphate <=> Orthophosphate + 5-O-(1-Carboxyvinyl)-3-phosphoshikimate (R03460, EC 2.5.1.19). Catalysed by 3-phosphoshikimate 1-carboxyvinyltransferase: JGS08_04740; cyclohexadieny/prephenate dehydrogenase / 3-phosphoshikimate 1-carboxyvinyltransferase: JGS08_06535.
7. 5-O-(1-Carboxyvinyl)-3-phosphoshikimate <=> Chorismate. 5-O-(1-Carboxyvinyl)-3-phosphoshikimate <=> Chorismate + Orthophosphate (R01714, EC 4.2.3.5). Catalysed by chorismate synthase: aroC (JGS08_17575).

## Reaction sequence 24
1. D-Erythrose 4-phosphate <=> 4-Phospho-D-erythronate. D-Erythrose 4-phosphate + NAD+ + H2O <=> 4-Phospho-D-erythronate + NADH + H+ (R01825, EC 1.2.1.72). Catalysed by D-erythrose 4-phosphate dehydrogenase: epd (JGS08_24585).
2. 4-Phospho-D-erythronate <=> 2-Oxo-3-hydroxy-4-phosphobutanoate. 4-Phospho-D-erythronate + NAD+ <=> 2-Oxo-3-hydroxy-4-phosphobutanoate + NADH + H+ (R04210, EC 1.1.1.290). Catalysed by erythronate-4-phosphate dehydrogenase: pdxB (JGS08_17695).
3. 2-Oxo-3-hydroxy-4-phosphobutanoate <=> O-Phospho-4-hydroxy-L-threonine. O-Phospho-4-hydroxy-L-threonine + 2-Oxoglutarate <=> 2-Oxo-3-hydroxy-4-phosphobutanoate + L-Glutamate (R05085, EC 2.6.1.52). Catalysed by phosphoserine aminotransferase: serC (JGS08_06525).
4. O-Phospho-4-hydroxy-L-threonine <=> 2-Amino-3-oxo-4-phosphonooxybutyrate. O-Phospho-4-hydroxy-L-threonine + NAD+ <=> 2-Amino-3-oxo-4-phosphonooxybutyrate + NADH + H+ (R05681, EC 1.1.1.262). Catalysed by 4-hydroxythreonine-4-phosphate dehydrogenase: pdxA (JGS08_01940).
5. 2-Amino-3-oxo-4-phosphonooxybutyrate <=> 3-Amino-2-oxopropyl phosphate. 2-Amino-3-oxo-4-phosphonooxybutyrate <=> 3-Amino-2-oxopropyl phosphate + CO2 (R07406, EC 1.1.1.262). Catalysed by 4-hydroxythreonine-4-phosphate dehydrogenase: pdxA.
6. 3-Amino-2-oxopropyl phosphate <=> Pyridoxine phosphate. 3-Amino-2-oxopropyl phosphate + 1-Deoxy-D-xylulose 5-phosphate <=> Pyridoxine phosphate + Orthophosphate + 2 H2O (R05838, EC 2.6.99.2). Catalysed by pyridoxine 5-phosphate synthase: pdxJ (JGS08_20415).
7. Pyridoxine phosphate <=> Pyridoxal phosphate. Pyridoxine phosphate + Oxygen <=> Hydrogen peroxide + Pyridoxal phosphate (R00278, EC 1.4.3.5). Catalysed by pyridoxamine 5'-phosphate oxidase: pdxH (JGS08_19865).

## Reaction sequence 25
1. Betaine <=> N,N-Dimethylglycine. Betaine + NADH + H+ + Oxygen <=> N,N-Dimethylglycine + NAD+ + Formaldehyde + H2O (R13016, EC 1.14.13.251). Catalysed by glycine betaine monooxygenase A: gbcA (JGS08_24480); glycine betaine monooxygenase B: gbcB (JGS08_24475).
2. N,N-Dimethylglycine <=> Sarcosine. N,N-Dimethylglycine + 2 Oxidized ferredoxin + H2O <=> Sarcosine + Formaldehyde + 2 Reduced ferredoxin + 2 H+ (R13028, EC 1.5.7.3). Catalysed by N,N-dimethylglycine/sarcosine dehydrogenase: dgcA (JGS08_24535); N,N-dimethylglycine/sarcosine dehydrogenase ferredoxin subunit: dgcB (JGS08_24530); N,N-dimethylglycine/sarcosine catabolism electron transfer flavoprotein subunit alpha: JGS08_24525; N,N-dimethylglycine/sarcosine catabolism electron transfer flavoprotein subunit beta: JGS08_24520.
3. Sarcosine <=> Glycine. Sarcosine + H2O + Oxygen <=> Glycine + Formaldehyde + Hydrogen peroxide (R00610, EC 1.5.3.1). Catalysed by sarcosine oxidase: solA (JGS08_11125); sarcosine oxidase, subunit alpha: JGS08_01280, JGS08_15430; sarcosine oxidase, subunit beta: JGS08_01290, JGS08_15420; sarcosine oxidase, subunit delta: JGS08_01285, JGS08_15425; sarcosine oxidase, subunit gamma: JGS08_01275, JGS08_15435. Alternatively: Sarcosine + Tetrahydrofolate + Oxygen <=> Glycine + 5,10-Methylenetetrahydrofolate + Hydrogen peroxide (R12967, EC 1.5.3.24). Catalysed by sarcosine oxidase, subunit alpha: JGS08_01280, JGS08_15430; sarcosine oxidase, subunit beta: JGS08_01290, JGS08_15420; sarcosine oxidase, subunit delta: JGS08_01285, JGS08_15425; sarcosine oxidase, subunit gamma: JGS08_01275, JGS08_15435. Alternatively: Sarcosine + 2 Oxidized ferredoxin + H2O <=> Glycine + Formaldehyde + 2 Reduced ferredoxin + 2 H+ (R13029, EC 1.5.7.3). Catalysed by N,N-dimethylglycine/sarcosine dehydrogenase: dgcA; N,N-dimethylglycine/sarcosine dehydrogenase ferredoxin subunit: dgcB; N,N-dimethylglycine/sarcosine catabolism electron transfer flavoprotein subunit alpha: JGS08_24525; N,N-dimethylglycine/sarcosine catabolism electron transfer flavoprotein subunit beta: JGS08_24520.
4. Glycine <=> L-Serine. 5,10-Methylenetetrahydrofolate + Glycine + H2O <=> Tetrahydrofolate + L-Serine (R00945, EC 2.1.2.1). Catalysed by glycine hydroxymethyltransferase: JGS08_01295, JGS08_03555.
5. L-Serine <=> Pyruvate. L-Serine <=> Pyruvate + Ammonia (R00220, EC 4.3.1.17, 4.3.1.19). Catalysed by L-serine dehydratase: JGS08_18330; threonine dehydratase: ilvA (JGS08_09140), ilvA (JGS08_24880).

## Reaction sequence 26
1. D-Fructose 6-phosphate <=> D-Glucosamine 6-phosphate. L-Glutamine + D-Fructose 6-phosphate <=> L-Glutamate + D-Glucosamine 6-phosphate (R00768, EC 2.6.1.16). Catalysed by glutamine---fructose-6-phosphate transaminase (isomerizing): glmS (JGS08_26710).
2. D-Glucosamine 6-phosphate <=> alpha-D-Glucosamine 1-phosphate. alpha-D-Glucosamine 1-phosphate <=> D-Glucosamine 6-phosphate (R02060, EC 5.4.2.10). Catalysed by phosphoglucosamine mutase: glmM (JGS08_21905).
3. alpha-D-Glucosamine 1-phosphate <=> N-Acetyl-alpha-D-glucosamine 1-phosphate. Acetyl-CoA + alpha-D-Glucosamine 1-phosphate <=> CoA + N-Acetyl-alpha-D-glucosamine 1-phosphate (R05332, EC 2.3.1.157). Catalysed by bifunctional UDP-N-acetylglucosamine pyrophosphorylase / glucosamine-1-phosphate N-acetyltransferase: glmU (JGS08_26720).
4. N-Acetyl-alpha-D-glucosamine 1-phosphate <=> UDP-N-acetyl-alpha-D-glucosamine. UTP + N-Acetyl-alpha-D-glucosamine 1-phosphate <=> Diphosphate + UDP-N-acetyl-alpha-D-glucosamine (R00416, EC 2.7.7.23). Catalysed by bifunctional UDP-N-acetylglucosamine pyrophosphorylase / glucosamine-1-phosphate N-acetyltransferase: glmU.
5. UDP-N-acetyl-alpha-D-glucosamine <=> UDP-N-acetyl-3-(1-carboxyvinyl)-D-glucosamine. Phosphoenolpyruvate + UDP-N-acetyl-alpha-D-glucosamine <=> UDP-N-acetyl-3-(1-carboxyvinyl)-D-glucosamine + Orthophosphate (R00660, EC 2.5.1.7). Catalysed by UDP-N-acetylglucosamine 1-carboxyvinyltransferase: murA (JGS08_21640).
6. UDP-N-acetyl-3-(1-carboxyvinyl)-D-glucosamine <=> UDP-N-acetylmuramate. UDP-N-acetylmuramate + NAD+ <=> UDP-N-acetyl-3-(1-carboxyvinyl)-D-glucosamine + NADH + H+ (R03191, EC 1.3.1.98). Catalysed by UDP-N-acetylmuramate dehydrogenase: murB (JGS08_08945). Alternatively: UDP-N-acetylmuramate + NADP+ <=> UDP-N-acetyl-3-(1-carboxyvinyl)-D-glucosamine + NADPH + H+ (R03192, EC 1.3.1.98). Catalysed by UDP-N-acetylmuramate dehydrogenase: murB.

## Reaction sequence 27
1. Chorismate <=> Anthranilate. Chorismate + Ammonia <=> Anthranilate + Pyruvate + H2O (R00985, EC 4.1.3.27). Catalysed by anthranilate synthase component I: JGS08_02015; anthranilate synthase component II: JGS08_02140. Alternatively: Chorismate + L-Glutamine <=> Anthranilate + Pyruvate + L-Glutamate (R00986, EC 4.1.3.27). Catalysed by anthranilate synthase component I: JGS08_02015; anthranilate synthase component II: JGS08_02140.
2. Anthranilate <=> N-(5-Phospho-D-ribosyl)anthranilate. N-(5-Phospho-D-ribosyl)anthranilate + Diphosphate <=> Anthranilate + 5-Phospho-alpha-D-ribose 1-diphosphate (R01073, EC 2.4.2.18). Catalysed by anthranilate phosphoribosyltransferase: trpD (JGS08_02145).
3. N-(5-Phospho-D-ribosyl)anthranilate <=> 1-(2-Carboxyphenylamino)-1-deoxy-D-ribulose 5-phosphate (R03509, EC 5.3.1.24). Catalysed by phosphoribosylanthranilate isomerase: JGS08_09080.
4. 1-(2-Carboxyphenylamino)-1-deoxy-D-ribulose 5-phosphate <=> Indoleglycerol phosphate. 1-(2-Carboxyphenylamino)-1-deoxy-D-ribulose 5-phosphate <=> Indoleglycerol phosphate + CO2 + H2O (R03508, EC 4.1.1.48). Catalysed by indole-3-glycerol phosphate synthase: trpC (JGS08_02150).
5. Indoleglycerol phosphate <=> L-Tryptophan. L-Serine + Indoleglycerol phosphate <=> L-Tryptophan + D-Glyceraldehyde 3-phosphate + H2O (R02722, EC 4.2.1.20). Catalysed by tryptophan synthase alpha chain: JGS08_27005; tryptophan synthase beta chain: trpB (JGS08_27010).

## Reaction sequence 28
1. L-Glutamate <=> N-Acetyl-L-glutamate. Acetyl-CoA + L-Glutamate <=> CoA + N-Acetyl-L-glutamate (R00259, EC 2.3.1.1). Catalysed by glutamate N-acetyltransferase / amino-acid N-acetyltransferase: argJ (JGS08_21430); amino-acid N-acetyltransferase: argA (JGS08_00635).
2. N-Acetyl-L-glutamate <=> N-Acetyl-L-glutamate 5-phosphate. ATP + N-Acetyl-L-glutamate <=> ADP + N-Acetyl-L-glutamate 5-phosphate (R02649, EC 2.7.2.8). Catalysed by acetylglutamate kinase: argB (JGS08_00145).
3. N-Acetyl-L-glutamate 5-phosphate <=> N-Acetyl-L-glutamate 5-semialdehyde. N-Acetyl-L-glutamate 5-semialdehyde + Orthophosphate + NADP+ <=> N-Acetyl-L-glutamate 5-phosphate + NADPH + H+ (R03443, EC 1.2.1.38). Catalysed by N-acetyl-gamma-glutamyl-phosphate reductase: JGS08_02200.
4. N-Acetyl-L-glutamate 5-semialdehyde <=> N-Acetylornithine. N-Acetylornithine + 2-Oxoglutarate <=> N-Acetyl-L-glutamate 5-semialdehyde + L-Glutamate (R02283, EC 2.6.1.11). Catalysed by acetylornithine/N-succinyldiaminopimelate aminotransferase: JGS08_14430.
5. N-Acetylornithine <=> L-Ornithine. N-Acetylornithine + H2O <=> Acetate + L-Ornithine (R00669, EC 3.5.1.16). Catalysed by acetylornithine deacetylase: argE (JGS08_00630), argE (JGS08_25275). Alternatively: N-Acetylornithine + L-Glutamate <=> L-Ornithine + N-Acetyl-L-glutamate (R02282, EC 2.3.1.35). Catalysed by glutamate N-acetyltransferase / amino-acid N-acetyltransferase: argJ.

## Reaction sequence 29
1. L-Aspartate <=> 4-Phospho-L-aspartate. Reaction R00480 (JGS08_07030), as in step 1 of reaction sequence 8.
2. 4-Phospho-L-aspartate <=> L-Aspartate 4-semialdehyde. Reaction R02291 (asd), as in step 2 of reaction sequence 8.
3. L-Aspartate 4-semialdehyde <=> L-Homoserine. L-Homoserine + NAD+ <=> L-Aspartate 4-semialdehyde + NADH + H+ (R01773, EC 1.1.1.3). Catalysed by homoserine dehydrogenase: JGS08_07365. Alternatively: L-Homoserine + NADP+ <=> L-Aspartate 4-semialdehyde + NADPH + H+ (R01775, EC 1.1.1.3). Catalysed by homoserine dehydrogenase: JGS08_07365.
4. L-Homoserine <=> O-Phospho-L-homoserine. ATP + L-Homoserine <=> ADP + O-Phospho-L-homoserine (R01771, EC 2.7.1.39). Catalysed by phosphoserine / homoserine phosphotransferase: thrH (JGS08_16475); homoserine kinase type II: JGS08_00740.
5. O-Phospho-L-homoserine <=> L-Threonine. O-Phospho-L-homoserine + H2O <=> L-Threonine + Orthophosphate (R01466, EC 4.2.3.1). Catalysed by threonine synthase: JGS08_07370.

## Reaction sequence 30 (genes listed for only part of it)
1. Geranylgeranyl diphosphate <=> Prephytoene diphosphate. 2 Geranylgeranyl diphosphate <=> Diphosphate + Prephytoene diphosphate (R02065, EC 2.5.1.32). Catalysed by 15-cis-phytoene synthase: JGS08_13500.
2. Prephytoene diphosphate <=> 15-cis-Phytoene. Prephytoene diphosphate <=> Diphosphate + 15-cis-Phytoene (R04218, EC 2.5.1.32). Catalysed by 15-cis-phytoene synthase: JGS08_13500.
3. 15-cis-Phytoene <=> 15,9'-dicis-Phytofluene. Reaction R09653. No gene is listed for this step.
4. 15,9'-dicis-Phytofluene <=> 9,15,9'-tricis-zeta-Carotene. Reaction R09654. No gene is listed for this step.
5. 9,15,9'-tricis-zeta-Carotene <=> 9,9'-dicis-zeta-Carotene. Reaction R09655. No gene is listed for this step.
6. 9,9'-dicis-zeta-Carotene <=> 7,9,9'-tricis-Neurosporene. Reaction R09656. No gene is listed for this step.
7. 7,9,9'-tricis-Neurosporene <=> 7,9,7',9'-tetracis-Lycopene. Reaction R09658. No gene is listed for this step.
8. 7,9,7',9'-tetracis-Lycopene <=> Lycopene. Reaction R07512. No gene is listed for this step.
9. From the product of step 2: 15-cis-Phytoene <=> all-trans-Phytofluene. 15-cis-Phytoene + Acceptor <=> all-trans-Phytofluene + Reduced acceptor (R09692, EC 1.3.99.28, 1.3.99.29, 1.3.99.31). Catalysed by phytoene desaturase: JGS08_13505.
10. all-trans-Phytofluene <=> all-trans-zeta-Carotene. all-trans-Phytofluene + Acceptor <=> all-trans-zeta-Carotene + Reduced acceptor (R04787, EC 1.3.99.28, 1.3.99.29, 1.3.99.31). Catalysed by phytoene desaturase: JGS08_13505.
11. all-trans-zeta-Carotene <=> all-trans-Neurosporene. all-trans-zeta-Carotene + Reduced acceptor + Oxygen <=> all-trans-Neurosporene + 2 H2O + Acceptor (R04798, EC 1.3.99.26, 1.3.99.28, 1.3.99.31). Catalysed by phytoene desaturase: JGS08_13505.
12. all-trans-Neurosporene <=> Lycopene. all-trans-Neurosporene + Reduced acceptor + Oxygen <=> Lycopene + Acceptor + 2 H2O (R04800, EC 1.3.99.26, 1.3.99.31). Catalysed by phytoene desaturase: JGS08_13505.

## Reaction sequence 31
1. Xanthine <=> Urate. Xanthine + NAD+ + H2O <=> Urate + NADH + H+ (R02103, EC 1.17.1.4). Catalysed by xanthine dehydrogenase YagR molybdenum-binding subunit: JGS08_03490, JGS08_14280; xanthine dehydrogenase YagS FAD-binding subunit: JGS08_03485, JGS08_14285; xanthine dehydrogenase small subunit: xdhA (JGS08_09810); xanthine dehydrogenase large subunit: xdhB (JGS08_09805); xanthine dehydrogenase YagT iron-sulfur-binding subunit: JGS08_03480, JGS08_14290.
2. Urate <=> 5-Hydroxyisourate. Urate + NADH + H+ + Oxygen <=> 5-Hydroxyisourate + NAD+ + H2O (R09514, EC 1.14.13.113). Catalysed by FAD-dependent urate hydroxylase: JGS08_13485.
3. 5-Hydroxyisourate <=> 5-Hydroxy-2-oxo-4-ureido-2,5-dihydro-1H-imidazole-5-carboxylate. 5-Hydroxyisourate + H2O <=> 5-Hydroxy-2-oxo-4-ureido-2,5-dihydro-1H-imidazole-5-carboxylate (R06601, EC 3.5.2.17). Catalysed by 5-hydroxyisourate hydrolase: uraH (JGS08_09785).
4. 5-Hydroxy-2-oxo-4-ureido-2,5-dihydro-1H-imidazole-5-carboxylate <=> (S)-Allantoin. 5-Hydroxy-2-oxo-4-ureido-2,5-dihydro-1H-imidazole-5-carboxylate <=> (S)-Allantoin + CO2 (R06604, EC 4.1.1.97). Catalysed by 2-oxo-4-hydroxy-4-carboxy-5-ureidoimidazoline decarboxylase: uraD (JGS08_09775).
5. (S)-Allantoin <=> Allantoate. (S)-Allantoin + H2O <=> Allantoate (R02425, EC 3.5.2.5). Catalysed by allantoinase: puuE (JGS08_09780).
6. Allantoate <=> Urea. Allantoate + H2O <=> (S)-Ureidoglycolate + Urea (R02422, EC 3.5.3.4). Catalysed by allantoicase: alc (JGS08_09770).

## Reaction sequence 32
1. UDP-glucose <=> UDP-glucuronate. UDP-glucose + H2O + 2 NAD+ <=> UDP-glucuronate + 2 NADH + 2 H+ (R00286, EC 1.1.1.22). Catalysed by UDPglucose 6-dehydrogenase: JGS08_12920.
2. UDP-glucuronate <=> UDP-L-Ara4O. UDP-glucuronate + NAD+ <=> UDP-L-Ara4O + CO2 + NADH + H+ (R07658, EC 1.1.1.305). Catalysed by UDP-4-amino-4-deoxy-L-arabinose formyltransferase / UDP-glucuronic acid dehydrogenase (UDP-4-keto-hexauronic acid decarboxylating): arnA (JGS08_12945).
3. UDP-L-Ara4O <=> UDP-L-Ara4N. UDP-L-Ara4O + L-Glutamate <=> UDP-L-Ara4N + 2-Oxoglutarate (R07659, EC 2.6.1.87). Catalysed by UDP-4-amino-4-deoxy-L-arabinose-oxoglutarate aminotransferase: arnB (JGS08_12955).
4. UDP-L-Ara4N <=> UDP-L-Ara4FN. 10-Formyltetrahydrofolate + UDP-L-Ara4N <=> Tetrahydrofolate + UDP-L-Ara4FN (R07660, EC 2.1.2.13). Catalysed by UDP-4-amino-4-deoxy-L-arabinose formyltransferase / UDP-glucuronic acid dehydrogenase (UDP-4-keto-hexauronic acid decarboxylating): arnA.
5. UDP-L-Ara4FN <=> Undecaprenyl phosphate alpha-L-Ara4FN. UDP-L-Ara4FN + di-trans,poly-cis-Undecaprenyl phosphate <=> Undecaprenyl phosphate alpha-L-Ara4FN + UDP (R07661, EC 2.4.2.53). Catalysed by undecaprenyl-phosphate 4-deoxy-4-formamido-L-arabinose transferase: arnC (JGS08_12950).
6. Undecaprenyl phosphate alpha-L-Ara4FN <=> Undecaprenyl phosphate alpha-L-Ara4N. Undecaprenyl phosphate alpha-L-Ara4FN + H2O <=> Undecaprenyl phosphate alpha-L-Ara4N + Formate (R07662, EC 3.5.1.-). Catalysed by undecaprenyl phosphate-alpha-L-ara4FN deformylase: JGS08_12940.

## Reaction sequence 33
1. UDP <=> dUDP. Reaction R02018 (JGS08_06155, JGS08_06110), as in step 7 of reaction sequence 18.
2. dUDP <=> dUTP. Reaction R02331 (ndk), as in step 8 of reaction sequence 18.
3. dUTP <=> dUMP. dUTP + H2O <=> dUMP + Diphosphate (R02100, EC 3.6.1.23). Catalysed by dUTP diphosphatase: dut (JGS08_00135).
4. dUMP <=> dTMP. dUMP + 5,10-Methylenetetrahydrofolate <=> Dihydrofolate + dTMP (R02101, EC 2.1.1.45). Catalysed by thymidylate synthase: JGS08_24850.
5. dTMP <=> dTDP. ATP + dTMP <=> ADP + dTDP (R02094, EC 2.7.4.9). Catalysed by dTMP kinase: JGS08_09020.
6. dTDP <=> dTTP. ATP + dTDP <=> ADP + dTTP (R02093, EC 2.7.4.6). Catalysed by nucleoside-diphosphate kinase: ndk.

## Reaction sequence 34 (genes listed for only part of it)
1. AMP <=> IMP. Reaction R00181. No gene is listed for this step.
2. IMP <=> Inosine. IMP + H2O <=> Inosine + Orthophosphate (R01126, EC 3.1.3.5, 3.1.3.-). Catalysed by 5'-nucleotidase: JGS08_16495; 5'/3'-nucleotidase: surE (JGS08_07765); GMP/IMP 5'-nucleotidase: yrfG (JGS08_25820).
3. From the substrate of step 1: AMP <=> Adenosine. AMP + H2O <=> Adenosine + Orthophosphate (R00183, EC 3.1.3.5). Catalysed by 5'-nucleotidase: JGS08_16495; 5'/3'-nucleotidase: surE.
4. Adenosine <=> Inosine. Adenosine + H2O <=> Inosine + Ammonia (R01560, EC 3.5.4.4). Catalysed by purine-nucleoside/S-methyl-5'-thioadenosine phosphorylase / adenosine deaminase: pgeF.
5. Inosine <=> Hypoxanthine. Inosine + Orthophosphate <=> Hypoxanthine + alpha-D-Ribose 1-phosphate (R01863, EC 2.4.2.1). Catalysed by purine-nucleoside/S-methyl-5'-thioadenosine phosphorylase / adenosine deaminase: pgeF; purine/pyrimidine-nucleoside phosphorylase: JGS08_17680.
6. Hypoxanthine <=> Xanthine. Hypoxanthine + NAD+ + H2O <=> Xanthine + NADH + H+ (R01768, EC 1.17.1.4). Catalysed by xanthine dehydrogenase YagR molybdenum-binding subunit: JGS08_03490, JGS08_14280; xanthine dehydrogenase YagS FAD-binding subunit: JGS08_03485, JGS08_14285; xanthine dehydrogenase small subunit: xdhA; xanthine dehydrogenase large subunit: xdhB; xanthine dehydrogenase YagT iron-sulfur-binding subunit: JGS08_03480, JGS08_14290.
7. Xanthine <=> Urate. Reaction R02103 (JGS08_03490, JGS08_14280, JGS08_03485, JGS08_14285, xdhA, xdhB, JGS08_03480, JGS08_14290), as in step 1 of reaction sequence 31.

## Reaction sequence 35
1. IMP <=> Xanthosine 5'-phosphate. IMP + NAD+ + H2O <=> Xanthosine 5'-phosphate + NADH + H+ (R01130, EC 1.1.1.205). Catalysed by IMP dehydrogenase: guaB (JGS08_18505).
2. Xanthosine 5'-phosphate <=> GMP. ATP + Xanthosine 5'-phosphate + Ammonia <=> AMP + Diphosphate + GMP (R01230, EC 6.3.5.2). Catalysed by GMP synthase (glutamine-hydrolysing): guaA (JGS08_18500). Alternatively: ATP + Xanthosine 5'-phosphate + L-Glutamine + H2O <=> AMP + Diphosphate + GMP + L-Glutamate (R01231, EC 6.3.5.2). Catalysed by GMP synthase (glutamine-hydrolysing): guaA.
3. GMP <=> GDP. ATP + GMP <=> ADP + GDP (R00332, EC 2.7.4.8). Catalysed by guanylate kinase: gmk (JGS08_00180).
4. GDP <=> GTP. ATP + GDP <=> ADP + GTP (R00330, EC 2.7.4.6). Catalysed by nucleoside-diphosphate kinase: ndk.

## Reaction sequence 36
1. UMP <=> UDP. ATP + UMP <=> ADP + UDP (R00158, EC 2.7.4.22). Catalysed by uridylate kinase: pyrH (JGS08_07635).
2. UDP <=> UTP. ATP + UDP <=> ADP + UTP (R00156, EC 2.7.4.6). Catalysed by nucleoside-diphosphate kinase: ndk.

Name of this pathway: Metabolic pathways - Pseudomonas cannabina pv. alisalensis
KEGG pathway pcab01100
